One subsystem of EMBL GEMs Corynebacterium casei LMG S 19264, a genome-scale metabolic model of Corynebacterium casei LMG S 19264: 33 reactions and 6 genes.
The model file names no subsystems; reactions are grouped by the subsystem or pathway that their identifiers have in BiGG, VMH, KEGG or MetaCyc, so a group may be only a fragment of its pathway.

reaction | equation | compartment | EC | gene rule | PMID
2-acyl-glycerophospho-ethanolamine acyltransferase (n-C12:0) | 2-Acyl-sn-glycero-3-phosphoethanolamine (n-C12:0) + ATP + Dodecanoate (n-C12:0) -> AMP + Phosphatidylethanolamine (didodecanoyl, n-C12:0) + Diphosphate | cytosol | - | - | -
2-acyl-glycerophospho-ethanolamine acyltransferase (n-C14:0) | 2-Acyl-sn-glycero-3-phosphoethanolamine (n-C14:0) + ATP + Tetradecanoate (n-C14:0) -> AMP + Phosphatidylethanolamine (ditetradecanoyl, n-C14:0) + Diphosphate | cytosol | - | - | -
2-acyl-glycerophospho-ethanolamine acyltransferase (n-C14:1) | 2-Acyl-sn-glycero-3-phosphoethanolamine (n-C14:1) + ATP + Tetradecenoate (n-C14:1) -> AMP + Phosphatidylethanolamine (ditetradec-7-enoyl, n-C14:1) + Diphosphate | cytosol | - | - | -
2-acyl-glycerophospho-ethanolamine acyltransferase (n-C16:0) | 2-Acyl-sn-glycero-3-phosphoethanolamine (n-C16:0) + ATP + Hexadecanoate (n-C16:0) -> AMP + Phosphatidylethanolamine (dihexadecanoyl, n-C16:0) + Diphosphate | cytosol | 2.3.1.40 | - | -
2-acyl-glycerophospho-ethanolamine acyltransferase (n-C16:1) | 2-Acyl-sn-glycero-3-phosphoethanolamine (n-C16:1) + ATP + Hexadecenoate (n-C16:1) -> AMP + Phosphatidylethanolamine (dihexadec-9enoyl, n-C16:1) + Diphosphate | cytosol | - | - | -
2-acyl-glycerophospho-ethanolamine acyltransferase (n-C18:0) | 2-Acyl-sn-glycero-3-phosphoethanolamine (n-C18:0) + ATP + Octadecanoate (n-C18:0) -> AMP + Phosphatidylethanolamine (dioctadecanoyl, n-C18:0) + Diphosphate | cytosol | 2.3.1.40 | - | -
2-acyl-glycerophospho-ethanolamine acyltransferase (n-C18:1) | 2-Acyl-sn-glycero-3-phosphoethanolamine (n-C18:1) + ATP + Octadecenoate (n-C18:1) -> AMP + Phosphatidylethanolamine (dioctadec-11-enoyl, n-C18:1) + Diphosphate | cytosol | - | - | -
2-acyl-glycerophospho-glycerol acyltransferase (n-C12:0) | 2-Acyl-sn-glycero-3-phosphoglycerol (n-C12:0) + ATP + Dodecanoate (n-C12:0) -> AMP + Phosphatidylglycerol (didodecanoyl, n-C12:0) + Diphosphate | cytosol | - | - | -
2-acyl-glycerophospho-glycerol acyltransferase (n-C14:1) | 2-Acyl-sn-glycero-3-phosphoglycerol (n-C14:1) + ATP + Tetradecenoate (n-C14:1) -> AMP + Phosphatidylglycerol (ditetradec-7-enoyl, n-C14:1) + Diphosphate | cytosol | - | - | -
Diacylglycerol kinase (n-C16:0) | 1,2-Diacyl-sn-glycerol (dihexadecanoyl, n-C16:0) + ATP -> ADP + H+ + 1,2-dihexadecanoyl-sn-glycerol 3-phosphate | cytosol | 2.7.1.107 | - | -
CDP-diacylglycerol synthetase (n-C16:0) | CTP + H+ + 1,2-dihexadecanoyl-sn-glycerol 3-phosphate -> CDP-1,2-dihexadecanoylglycerol + Diphosphate | cytosol | 2.7.7.41 | WP_025387458.1 or WP_035094294.1 | -
Phosphatidylglycerol synthase (n-C16:0) | CDP-1,2-dihexadecanoylglycerol + Glycerol 3-phosphate -> CMP + H+ + Phosphatidylglycerophosphate (dihexadecanoyl, n-C16:0) | cytosol | 2.7.8.5 | WP_025387469.1 | -
Phosphatidylglycerol phosphate phosphatase (n-C16:0) | H2O + Phosphatidylglycerophosphate (dihexadecanoyl, n-C16:0) -> Phosphatidylglycerol (dihexadecanoyl, n-C16:0) + Phosphate | cytosol | 3.1.3.27 | - | -
Glycerophosphodiester phosphodiesterase (Glycerophosphoethanolamine) | Sn-Glycero-3-phosphoethanolamine + H2O -> Ethanolamine + Glycerol 3-phosphate + H+ | cytosol | 3.1.4.46 | WP_025388265.1 | -
Glycerol-3-phosphate dehydrogenase (NAD) | Glycerol 3-phosphate + NAD+ <-> Dihydroxyacetone phosphate + H+ + NADH | cytosol | 1.1.1.94 | WP_006823092.1 | -
Phosphatidylglycerol phosphate phosphatase (periplasm, n-C16:0) | H2O + Phosphatidylglycerophosphate (dihexadecanoyl, n-C16:0) -> Phosphatidylglycerol (dihexadecanoyl, n-C16:0) + Phosphate | periplasm | 3.1.3.27 | - | -
Cardiolipin synthase (periplasmic, n-C16:0) | 2 Phosphatidylglycerol (dihexadecanoyl, n-C16:0) <-> Cardiolipin (tetrahexadecanoyl, n-C16:0) + Glycerol | periplasm | - | WP_025388184.1 | -
Cardiolipin hydrolase (periplasm, n-C16:0) | Cardiolipin (tetrahexadecanoyl, n-C16:0) + H2O -> H+ + 1,2-dihexadecanoyl-sn-glycerol 3-phosphate + Phosphatidylglycerol (dihexadecanoyl, n-C16:0) | periplasm | - | - | -
Phosphatidate phosphatase (periplasmic, n-C16:0) | H2O + 1,2-dihexadecanoyl-sn-glycerol 3-phosphate -> 1,2-Diacyl-sn-glycerol (dihexadecanoyl, n-C16:0) + Phosphate | periplasm | 3.1.3.4 | - | -
Phospholipase A1 (phosphatidylethanolamine, n-C12:0) (periplasm) | H2O + Phosphatidylethanolamine (didodecanoyl, n-C12:0) -> 2-Acyl-sn-glycero-3-phosphoethanolamine (n-C12:0) + Dodecanoate (n-C12:0) + H+ | periplasm | - | - | -
Phospholipase A1 (phosphatidylethanolamine, n-C14:0) (periplasm) | H2O + Phosphatidylethanolamine (ditetradecanoyl, n-C14:0) -> 2-Acyl-sn-glycero-3-phosphoethanolamine (n-C14:0) + H+ + Tetradecanoate (n-C14:0) | periplasm | - | - | -
Phospholipase A1 (phosphatidylethanolamine, n-C14:1) (periplasm) | H2O + Phosphatidylethanolamine (ditetradec-7-enoyl, n-C14:1) -> 2-Acyl-sn-glycero-3-phosphoethanolamine (n-C14:1) + H+ + Tetradecenoate (n-C14:1) | periplasm | - | - | -
Phospholipase A1 (phosphatidylethanolamine, n-C16:0) (periplasm) | H2O + Phosphatidylethanolamine (dihexadecanoyl, n-C16:0) -> 2-Acyl-sn-glycero-3-phosphoethanolamine (n-C16:0) + H+ + Hexadecanoate (n-C16:0) | periplasm | 3.1.1.32 | - | -
Phospholipase A1 (phosphatidylethanolamine, n-C16:1) (periplasm) | H2O + Phosphatidylethanolamine (dihexadec-9enoyl, n-C16:1) -> 2-Acyl-sn-glycero-3-phosphoethanolamine (n-C16:1) + H+ + Hexadecenoate (n-C16:1) | periplasm | - | - | -
Phospholipase A1 (phosphatidylethanolamine, n-C18:0) (periplasm) | H2O + Phosphatidylethanolamine (dioctadecanoyl, n-C18:0) -> 2-Acyl-sn-glycero-3-phosphoethanolamine (n-C18:0) + H+ + Octadecanoate (n-C18:0) | periplasm | 3.1.1.32 | - | -
Phospholipase A1 (phosphatidylethanolamine, n-C18:1) (periplasm) | H2O + Phosphatidylethanolamine (dioctadec-11-enoyl, n-C18:1) -> 2-Acyl-sn-glycero-3-phosphoethanolamine (n-C18:1) + H+ + Octadecenoate (n-C18:1) | periplasm | - | - | -
Phospholipase A1 (phosphatidylglycerol, n-C12:0) (periplasm) | H2O + Phosphatidylglycerol (didodecanoyl, n-C12:0) -> 2-Acyl-sn-glycero-3-phosphoglycerol (n-C12:0) + Dodecanoate (n-C12:0) + H+ | periplasm | - | - | -
Phospholipase A1 (phosphatidylglycerol, n-C14:1) (periplasm) | H2O + Phosphatidylglycerol (ditetradec-7-enoyl, n-C14:1) -> 2-Acyl-sn-glycero-3-phosphoglycerol (n-C14:1) + H+ + Tetradecenoate (n-C14:1) | periplasm | - | - | -
Sulfite reductase | 5 H+ + 3 NADH + Sulfite -> 3 H2O + Hydrogen sulfide + 3 NAD+ | cytosol | - | - | -
CDP-Diacylglycerol pyrophostatase (C16:0, C19:0) | H2O + Cdp diacylglycerol (C16:0, C19:0) -> CMP + 2 H+ + 1,2-sn-glycerol 3-phosphate | cytosol | - | - | -
CDP-diacylglycerol synthetase (C16:0, C19:0) | CTP + H+ + 1,2-sn-glycerol 3-phosphate -> Diphosphate + Cdp diacylglycerol (C16:0, C19:0) | cytosol | - | WP_035094294.1 | -
CDAPPA190 | H2O + Cdp diacylglycerol (C19:0, C19:0) -> CMP + 2 H+ + 1,2-sn-glycerol 3-phosphate | cytosol | - | - | -
DASYN190190 | CTP + H+ + 1,2-sn-glycerol 3-phosphate -> Diphosphate + Cdp diacylglycerol (C19:0, C19:0) | cytosol | - | WP_035094294.1 | -

Subsystem: Glycerophospholipid metabolism